Cardiolipin Biosynthesis CL(18:4(6Z,9Z,12Z,15Z)/18:2(9Z,12Z)/14:0/18:1(9Z)) (SMP0660414)

Organism: Rattus norvegicus
Category: Metabolite Pathway / Metabolic
Propagated by homology from SMP0219830

Description:
Cardiolipin (CL) is an important component of the inner mitochondrial membrane where it constitutes about 20% of the total lipid composition. It is essential for the optimal function of numerous enzymes that are involved in mitochondrial energy metabolism (Wikipedia). Cardiolipin biosynthesis occurs mainly in the mitochondria, but there also exists an alternative synthesis route for CDP-diacylglycerol that takes place in the endoplasmic reticulum. This second route may supplement this pathway. All membrane-localized enzymes are coloured dark green in the image. First, dihydroxyacetone phosphate (or glycerone phosphate) from glycolysis is used by the cytosolic enzyme glycerol-3-phosphate dehydrogenase [NAD(+)] to synthesize sn-glycerol 3-phosphate. Second, the mitochondrial outer membrane enzyme glycerol-3-phosphate acyltransferase esterifies an acyl-group to the sn-1 position of sn-glycerol 3-phosphate to form 1-acyl-sn-glycerol 3-phosphate (lysophosphatidic acid or LPA). Third, the enzyme 1-acyl-sn-glycerol-3-phosphate acyltransferase converts LPA into phosphatidic acid (PA or 1,2-diacyl-sn-glycerol 3-phosphate) by esterifying an acyl-group to the sn-2 position of the glycerol backbone. PA is then transferred to the inner mitochondrial membrane to continue cardiolipin synthesis. Fourth, magnesium-dependent phosphatidate cytidylyltransferase catalyzes the conversion of PA into CDP-diacylglycerol. Fifth, CDP-diacylglycerol--glycerol-3-phosphate 3-phosphatidyltransferase synthesizes phosphatidylglycerophosphate (PGP). Sixth, phosphatidylglycerophosphatase and protein-tyrosine phosphatase dephosphorylates PGP to form phosphatidylglycerol (PG). Last, cardiolipin synthase catalyzes the synthesis of cardiolipin by transferring a phosphatidyl group from a second CDP-diacylglycerol to PG. It requires a divalent metal cation cofactor.

References:
PMID 15057822, PMID 22673903, PMID 15489334, PMID 15632090